2702.434 (emmamglass/bacterialvaginosis_interactions): Riboflavin metabolism
Organism: Gardnerella vaginalis
4 reactions and 3 genes.
The model file names no subsystems; reactions are grouped by the subsystem or pathway that their identifiers have in BiGG, VMH, KEGG or MetaCyc, so a group may be only a fragment of its pathway.
Identifiers like gvh:HMPREF9231_1208 are KEGG genes, often of other species, which seem to stand in for this genome's matching genes.

1. ATP:riboflavin 5'-phosphotransferase, EC 2.7.1.26
   Riboflavin + ATP <=> FMN + ADP  (cytosol)
   Genes: gvh:HMPREF9231_1208 or sbr:SY1_23010

2. ATP:FMN adenylyltransferase, EC 2.7.7.2
   ATP + FMN => FAD + PPi  (cytosol)
   Genes: gvh:HMPREF9231_1208 or sbr:SY1_23010

3. 5-amino-6-(5-phosphoribitylamino)uracil phosphatase, EC 3.1.3.-, 3.1.3.104
   5-Amino-6--5-phosphoribitylaminouracil + H2O => 4--1-D-Ribitylamino-5-aminouracil + Phosphate  (cytosol)
   Genes: clt:CM240_0372

4. FAD nucleotidohydrolase, EC 3.6.1.18, 3.6.1.9
   FAD + H2O => FMN + AMP + 2 H+  (cytosol)